Biosynthesis of nucleotide sugars - Owenweeksia hongkongensis
KEGG pathway oho01250
Organism: Owenweeksia hongkongensis (Prokaryotes > Bacteria > Bacteroidota > Owenweeksia)
Derived from the reference map by orthology, which does not show that the pathway is active here.
Class: Pathway map

UDP-ManNAc3NAcA biosynthesis, UDP-GlcNAc => UDP-ManNAc3NAcA (module M01035, complete in this genome):
Step 1: UDP-N-acetyl-alpha-D-glucosamine => UDP-N-acetyl-2-amino-2-deoxy-D-glucuronate. UDP-N-acetyl-alpha-D-glucosamine + 2 NAD+ + H2O <=> UDP-N-acetyl-2-amino-2-deoxy-D-glucuronate + 2 NADH + 2 H+ (R00421, EC 1.1.1.136). Catalysed by UDP-N-acetyl-D-glucosamine/UDP-N-acetyl-D-galactosamine dehydrogenase: Oweho_3303.
Step 2: UDP-N-acetyl-2-amino-2-deoxy-D-glucuronate => UDP-2-acetamido-2-deoxy-alpha-D-ribo-hex-3-uluronate. UDP-N-acetyl-2-amino-2-deoxy-D-glucuronate + NAD+ <=> UDP-2-acetamido-2-deoxy-alpha-D-ribo-hex-3-uluronate + NADH + H+ (R10140, EC 1.1.1.335). Catalysed by UDP-N-acetyl-2-amino-2-deoxyglucuronate dehydrogenase: Oweho_3295.
Step 3: UDP-2-acetamido-2-deoxy-alpha-D-ribo-hex-3-uluronate => UDP-2-acetamido-3-amino-2,3-dideoxy-alpha-D-glucuronate. UDP-2-acetamido-2-deoxy-alpha-D-ribo-hex-3-uluronate + L-Glutamate <=> UDP-2-acetamido-3-amino-2,3-dideoxy-alpha-D-glucuronate + 2-Oxoglutarate (R10141, EC 2.6.1.98). Catalysed by UDP-2-acetamido-2-deoxy-ribo-hexuluronate aminotransferase: Oweho_1671.
Step 4: UDP-2-acetamido-3-amino-2,3-dideoxy-alpha-D-glucuronate => UDP-2,3-diacetamido-2,3-dideoxy-alpha-D-glucuronate. Acetyl-CoA + UDP-2-acetamido-3-amino-2,3-dideoxy-alpha-D-glucuronate <=> CoA + UDP-2,3-diacetamido-2,3-dideoxy-alpha-D-glucuronate (R10100, EC 2.3.1.201). Catalysed by UDP-2-acetamido-3-amino-2,3-dideoxy-glucuronate N-acetyltransferase: Oweho_3294.
Step 5: UDP-2,3-diacetamido-2,3-dideoxy-alpha-D-glucuronate <=> UDP-2,3-diacetamido-2,3-dideoxy-alpha-D-mannuronate (R09600, EC 5.1.3.23). Catalysed by UDP-GlcNAc3NAcA epimerase: Oweho_1403.

CMP-KDO biosynthesis, ribulose-5P => CMP-KDO (module M00063, complete in this genome):
Step 1: D-Ribulose 5-phosphate => D-Arabinose 5-phosphate. D-Arabinose 5-phosphate <=> D-Ribulose 5-phosphate (R01530, EC 5.3.1.13). Catalysed by arabinose-5-phosphate isomerase: Oweho_0819.
Step 2: D-Arabinose 5-phosphate => 3-Deoxy-D-manno-octulosonate 8-phosphate. 3-Deoxy-D-manno-octulosonate 8-phosphate + Orthophosphate <=> Phosphoenolpyruvate + D-Arabinose 5-phosphate + H2O (R03254, EC 2.5.1.55). Catalysed by 2-dehydro-3-deoxyphosphooctonate aldolase (KDO 8-P synthase): Oweho_0821.
Step 3: 3-Deoxy-D-manno-octulosonate 8-phosphate => 3-Deoxy-D-manno-octulosonate. 3-Deoxy-D-manno-octulosonate 8-phosphate + H2O <=> 3-Deoxy-D-manno-octulosonate + Orthophosphate (R03350, EC 3.1.3.45). Catalysed by 3-deoxy-D-manno-octulosonate 8-phosphate phosphatase (KDO 8-P phosphatase): Oweho_0184, Oweho_0619, Oweho_0822.
Step 4: 3-Deoxy-D-manno-octulosonate => CMP-3-deoxy-D-manno-octulosonate. CTP + 3-Deoxy-D-manno-octulosonate <=> Diphosphate + CMP-3-deoxy-D-manno-octulosonate (R03351, EC 2.7.7.38). Catalysed by 3-deoxy-manno-octulosonate cytidylyltransferase (CMP-KDO synthetase): Oweho_0893.

dTDP-L-Rha biosynthesis, Glc-1P => dTDP-L-Rha (module M00793, complete in this genome):
Step 1: D-Glucose 1-phosphate => dTDP-glucose. dTTP + D-Glucose 1-phosphate <=> Diphosphate + dTDP-glucose (R02328, EC 2.7.7.24). Catalysed by glucose-1-phosphate thymidylyltransferase: Oweho_2018, Oweho_2541.
Step 2: dTDP-glucose => dTDP-4-oxo-6-deoxy-D-glucose. dTDP-glucose <=> dTDP-4-oxo-6-deoxy-D-glucose + H2O (R06513, EC 4.2.1.46). Catalysed by dTDP-glucose 4,6-dehydratase: Oweho_1667, Oweho_1669.
Step 3: dTDP-4-oxo-6-deoxy-D-glucose <=> dTDP-4-dehydro-beta-L-rhamnose (R06514, EC 5.1.3.13). Catalysed by dTDP-4-dehydrorhamnose 3,5-epimerase: Oweho_3393.
Step 4: dTDP-4-dehydro-beta-L-rhamnose => dTDP-L-rhamnose. dTDP-L-rhamnose + NADP+ <=> dTDP-4-dehydro-beta-L-rhamnose + NADPH + H+ (R02777, EC 1.1.1.133). Catalysed by dTDP-4-dehydrorhamnose reductase: Oweho_1411.

UDP-GalNAcA biosynthesis, UDP-GlcNAc => UDP-GalNAcA (module M01036, complete in this genome):
Step 1: UDP-N-acetyl-alpha-D-glucosamine => UDP-N-acetyl-2-amino-2-deoxy-D-glucuronate. Reaction R00421 (Oweho_3303), as in step 1 of module M01035.
Step 2: UDP-N-acetyl-2-amino-2-deoxy-D-glucuronate <=> UDP-N-acetyl-D-galactosaminuronic acid (R08706, EC 5.1.3.45). Catalysed by UDP-N-acetylglucosamine/UDP-N-acetyl-alpha-D-glucosaminouronate 4-epimerase: Oweho_3304.
Step 3: From the substrate of step 1: UDP-N-acetyl-alpha-D-glucosamine <=> UDP-N-acetyl-D-galactosamine (R00418, EC 5.1.3.7). Catalysed by UDP-N-acetylglucosamine/UDP-N-acetyl-alpha-D-glucosaminouronate 4-epimerase: Oweho_3304.
Step 4: UDP-N-acetyl-D-galactosamine => UDP-N-acetyl-D-galactosaminuronic acid. UDP-N-acetyl-D-galactosamine + 2 NAD+ + H2O <=> UDP-N-acetyl-D-galactosaminuronic acid + 2 NADH + 2 H+ (R06894, EC 1.1.1.-). Catalysed by UDP-N-acetyl-D-glucosamine/UDP-N-acetyl-D-galactosamine dehydrogenase: Oweho_3303.

GDP-Man biosynthesis, Fru-6P => GDP-Man (module M01000, complete in this genome):
Step 1: D-Fructose 6-phosphate <=> D-Mannose 6-phosphate. D-Mannose 6-phosphate <=> D-Fructose 6-phosphate (R00772, EC 5.3.1.8). Catalysed by glucose/mannose-6-phosphate isomerase: Oweho_2560.
Step 2: D-Mannose 6-phosphate <=> D-Mannose 1-phosphate (R01818, EC 5.4.2.8). Catalysed by phosphomannomutase: Oweho_1207.
Step 3: D-Mannose 1-phosphate => GDP-mannose. GTP + D-Mannose 1-phosphate <=> Diphosphate + GDP-mannose (R00885, EC 2.7.7.13). Catalysed by mannose-1-phosphate guanylyltransferase: Oweho_3547.

UDP-MurNAc biosynthesis, Fru-6P => UDP-MurNAc (module M00995, partly present):
Step 1: D-Fructose 6-phosphate => D-Glucosamine 6-phosphate. L-Glutamine + D-Fructose 6-phosphate <=> L-Glutamate + D-Glucosamine 6-phosphate (R00768, EC 2.6.1.16). Catalysed by glutamine---fructose-6-phosphate transaminase (isomerizing): Oweho_2382, Oweho_2691.
Step 2: D-Glucosamine 6-phosphate => alpha-D-Glucosamine 1-phosphate. Reaction R02060. No gene is listed for this step.
Step 3: alpha-D-Glucosamine 1-phosphate => N-Acetyl-alpha-D-glucosamine 1-phosphate. Reaction R05332. No gene is listed for this step.
Step 4: N-Acetyl-alpha-D-glucosamine 1-phosphate => UDP-N-acetyl-alpha-D-glucosamine. Reaction R00416. No gene is listed for this step.
Step 5: UDP-N-acetyl-alpha-D-glucosamine => UDP-N-acetyl-3-(1-carboxyvinyl)-D-glucosamine. Phosphoenolpyruvate + UDP-N-acetyl-alpha-D-glucosamine <=> UDP-N-acetyl-3-(1-carboxyvinyl)-D-glucosamine + Orthophosphate (R00660, EC 2.5.1.7). Catalysed by UDP-N-acetylglucosamine 1-carboxyvinyltransferase: Oweho_3050.
Step 6: UDP-N-acetyl-3-(1-carboxyvinyl)-D-glucosamine => UDP-N-acetylmuramate. UDP-N-acetylmuramate + NAD+ <=> UDP-N-acetyl-3-(1-carboxyvinyl)-D-glucosamine + NADH + H+ (R03191, EC 1.3.1.98). Catalysed by UDP-N-acetylmuramate dehydrogenase: Oweho_1039. Alternatively: UDP-N-acetylmuramate + NADP+ <=> UDP-N-acetyl-3-(1-carboxyvinyl)-D-glucosamine + NADPH + H+ (R03192, EC 1.3.1.98). Catalysed by UDP-N-acetylmuramate dehydrogenase: Oweho_1039.

GDP-DDmanHep biosynthesis, sedoheptulose-7P => GDP-DDmanHep (module M01028, partly present):
Step 1: Sedoheptulose 7-phosphate <=> D-glycero-alpha-D-manno-Heptose 7-phosphate (R09769, EC 5.3.1.28). Catalysed by D-sedoheptulose 7-phosphate isomerase: Oweho_0132.
Step 2: D-glycero-alpha-D-manno-Heptose 7-phosphate => D-glycero-alpha-D-manno-Heptose 1,7-bisphosphate. D-glycero-alpha-D-manno-Heptose 7-phosphate + ATP <=> D-glycero-alpha-D-manno-Heptose 1,7-bisphosphate + ADP (R09770, EC 2.7.1.168). Catalysed by D-glycero-alpha-D-manno-heptose-7-phosphate kinase: Oweho_0133.
Step 3: D-glycero-alpha-D-manno-Heptose 1,7-bisphosphate => D-glycero-alpha-D-manno-Heptose 1-phosphate. Reaction R09771. No gene is listed for this step.
Step 4: D-glycero-alpha-D-manno-Heptose 1-phosphate => GDP-D-glycero-alpha-D-manno-heptose. Reaction R09772. No gene is listed for this step.

Further reactions:
- Sedoheptulose 7-phosphate <=> D-glycero-beta-D-manno-Heptose 7-phosphate (R05645, EC 5.3.1.28). Catalysed by D-sedoheptulose 7-phosphate isomerase: Oweho_0132.
- 1,6-Anhydro-N-acetyl-beta-muramate => N-Acetylmuramic acid 6-phosphate. ATP + 1,6-Anhydro-N-acetyl-beta-muramate + H2O <=> ADP + N-Acetylmuramic acid 6-phosphate (R12755, EC 2.7.1.170). Catalysed by anhydro-N-acetylmuramic acid kinase: Oweho_1773.
- UDP-glucose => UDP-glucuronate. UDP-glucose + H2O + 2 NAD+ <=> UDP-glucuronate + 2 NADH + 2 H+ (R00286, EC 1.1.1.22). Catalysed by UDPglucose 6-dehydrogenase: Oweho_1670.
- UDP-N-acetyl-alpha-D-glucosamine <=> UDP-N-acetyl-D-mannosamine (R00420, EC 5.1.3.14). Catalysed by UDP-N-acetylglucosamine 2-epimerase (non-hydrolysing): Oweho_3300.
- UDP-glucose <=> UDP-alpha-D-galactose (R00291, EC 5.1.3.2). Catalysed by UDP-glucose 4-epimerase: Oweho_1668.
- alpha-D-Glucose 6-phosphate <=> D-Fructose 6-phosphate (R13199, EC 5.3.1.9). Catalysed by glucose-6-phosphate isomerase: Oweho_2758; glucose/mannose-6-phosphate isomerase: Oweho_2560.

Modules complete in this genome:
- CMP-KDO biosynthesis, ribulose-5P => CMP-KDO (M00063)
- dTDP-L-Rha biosynthesis, Glc-1P => dTDP-L-Rha (M00793)
- UDP-GalNAcA biosynthesis, UDP-GlcNAc => UDP-GalNAcA (M01036)
- UDP-ManNAc3NAcA biosynthesis, UDP-GlcNAc => UDP-ManNAc3NAcA (M01035)
- GDP-Man biosynthesis, Fru-6P => GDP-Man (M01000)
